Biosynthesis of nucleotide sugars - Streptococcus dysgalactiae subsp. equisimilis RE378
KEGG pathway sda01250
Organism: Streptococcus dysgalactiae subsp. equisimilis RE378 (Prokaryotes > Bacteria > Bacilli > Streptococcus)
Derived from the reference map by orthology, which does not show that the pathway is active here.
Class: Pathway map

[UDP-MurNAc biosynthesis, Fru-6P => UDP-MurNAc (module M00995, complete in this genome)]
Step 1: D-Fructose 6-phosphate => D-Glucosamine 6-phosphate. L-Glutamine + D-Fructose 6-phosphate <=> L-Glutamate + D-Glucosamine 6-phosphate (R00768, EC 2.6.1.16). Catalysed by glutamine---fructose-6-phosphate transaminase (isomerizing): glmS (GGS_1046).
Step 2: D-Glucosamine 6-phosphate => alpha-D-Glucosamine 1-phosphate. alpha-D-Glucosamine 1-phosphate <=> D-Glucosamine 6-phosphate (R02060, EC 5.4.2.10). Catalysed by phosphoglucosamine mutase: femD (GGS_1122).
Step 3: alpha-D-Glucosamine 1-phosphate => N-Acetyl-alpha-D-glucosamine 1-phosphate. Acetyl-CoA + alpha-D-Glucosamine 1-phosphate <=> CoA + N-Acetyl-alpha-D-glucosamine 1-phosphate (R05332, EC 2.3.1.157). Catalysed by bifunctional UDP-N-acetylglucosamine pyrophosphorylase / glucosamine-1-phosphate N-acetyltransferase: gcaD (GGS_0470).
Step 4: N-Acetyl-alpha-D-glucosamine 1-phosphate => UDP-N-acetyl-alpha-D-glucosamine. UTP + N-Acetyl-alpha-D-glucosamine 1-phosphate <=> Diphosphate + UDP-N-acetyl-alpha-D-glucosamine (R00416, EC 2.7.7.23). Catalysed by bifunctional UDP-N-acetylglucosamine pyrophosphorylase / glucosamine-1-phosphate N-acetyltransferase: gcaD.
Step 5: UDP-N-acetyl-alpha-D-glucosamine => UDP-N-acetyl-3-(1-carboxyvinyl)-D-glucosamine. Phosphoenolpyruvate + UDP-N-acetyl-alpha-D-glucosamine <=> UDP-N-acetyl-3-(1-carboxyvinyl)-D-glucosamine + Orthophosphate (R00660, EC 2.5.1.7). Catalysed by UDP-N-acetylglucosamine 1-carboxyvinyltransferase: murA (GGS_0705), murZ (GGS_1283).
Step 6: UDP-N-acetyl-3-(1-carboxyvinyl)-D-glucosamine => UDP-N-acetylmuramate. UDP-N-acetylmuramate + NAD+ <=> UDP-N-acetyl-3-(1-carboxyvinyl)-D-glucosamine + NADH + H+ (R03191, EC 1.3.1.98). Catalysed by UDP-N-acetylmuramate dehydrogenase: murB (GGS_0843). Alternatively: UDP-N-acetylmuramate + NADP+ <=> UDP-N-acetyl-3-(1-carboxyvinyl)-D-glucosamine + NADPH + H+ (R03192, EC 1.3.1.98). Catalysed by UDP-N-acetylmuramate dehydrogenase: murB.

[UDP-Glc biosynthesis, Glc => UDP-Glc (module M00549, complete in this genome)]
Step 1: alpha-D-Glucose => alpha-D-Glucose 6-phosphate. ATP + alpha-D-Glucose <=> ADP + alpha-D-Glucose 6-phosphate (R01786, EC 2.7.1.2). Catalysed by glucokinase: glcK (GGS_1382).
Step 2: alpha-D-Glucose 6-phosphate => D-Glucose 1-phosphate. D-Glucose 1-phosphate <=> alpha-D-Glucose 6-phosphate (R00959, EC 5.4.2.2). Catalysed by phosphoglucomutase: pgmA (GGS_1002), GGS_1358.
Step 3: D-Glucose 1-phosphate => UDP-glucose. UTP + D-Glucose 1-phosphate <=> Diphosphate + UDP-glucose (R00289, EC 2.7.7.9). Catalysed by UTP--glucose-1-phosphate uridylyltransferase: hasC (GGS_1804).

[dTDP-L-Rha biosynthesis, Glc-1P => dTDP-L-Rha (module M00793, partly present)]
Step 1: D-Glucose 1-phosphate => dTDP-glucose. dTTP + D-Glucose 1-phosphate <=> Diphosphate + dTDP-glucose (R02328, EC 2.7.7.24). Catalysed by glucose-1-phosphate thymidylyltransferase: cpsFO (GGS_1155).
Step 2: dTDP-glucose => dTDP-4-oxo-6-deoxy-D-glucose. dTDP-glucose <=> dTDP-4-oxo-6-deoxy-D-glucose + H2O (R06513, EC 4.2.1.46). Catalysed by dTDP-glucose 4,6-dehydratase: cpsFQ (GGS_1153).
Step 3: dTDP-4-oxo-6-deoxy-D-glucose <=> dTDP-4-dehydro-beta-L-rhamnose (R06514, EC 5.1.3.13). Catalysed by dTDP-4-dehydrorhamnose 3,5-epimerase: cpsFP (GGS_1154).
Step 4: dTDP-4-dehydro-beta-L-rhamnose => dTDP-L-rhamnose. Reaction R02777. No gene is listed for this step.

[Further reactions]
  D-Fructose 6-phosphate <=> D-Mannose 6-phosphate. D-Mannose 6-phosphate <=> D-Fructose 6-phosphate (R00772, EC 5.3.1.8). Catalysed by mannose-6-phosphate isomerase: manA (GGS_1685).
  UDP-glucose <=> UDP-alpha-D-galactose (R00291, EC 5.1.3.2). Catalysed by UDP-glucose 4-epimerase: galE (GGS_0735).
  D-Glucose 1-phosphate => ADP-glucose. ATP + D-Glucose 1-phosphate <=> Diphosphate + ADP-glucose (R00948, EC 2.7.7.27). Catalysed by glucose-1-phosphate adenylyltransferase: glgC (GGS_0694).
  alpha-D-Glucose 6-phosphate <=> D-Fructose 6-phosphate (R13199, EC 5.3.1.9). Catalysed by glucose-6-phosphate isomerase: pgi (GGS_1814).
  D-Fructose => D-Fructose 6-phosphate. ATP + D-Fructose <=> ADP + D-Fructose 6-phosphate (R00760, EC 2.7.1.4). Catalysed by fructokinase: scrK (GGS_1686).

[Modules complete in this genome]
  UDP-Glc biosynthesis, Glc => UDP-Glc (M00549)
  UDP-GlcNAc biosynthesis, prokaryotes, Fru-6P => UDP-GlcNAc (M00909)
  UDP-MurNAc biosynthesis, Fru-6P => UDP-MurNAc (M00995)
